Amino Acid Metabolism in Bacteroides thetaiotaomicron VPI-5482
Subsystem of BTH_with_gprs.xml~ (wbryant/incognito), a genome-scale metabolic model of Bacteroides thetaiotaomicron VPI-5482. It holds 4 reactions and 2 genes.
The model file names no subsystems; reactions are grouped by the subsystem or pathway that their identifiers have in BiGG, VMH, KEGG or MetaCyc, so a group may be only a fragment of its pathway.

reaction | equation | compartment | EC | gene rule | PMID
carboxyspermidine:NADP+ oxidoreductase | NADPH + L-Aspartate 4-semialdehyde + Putrescine <-> H2O + NADP+ + Carboxyspermidine | cytoplasm | 1.5.1.43 | - | -
carboxyspermidine decarboxylase | 2 H+ + Carboxyspermidine -> CO2 + Spermidine | cytoplasm | 4.1.1, 4.1.1.96 | BT_0674 | -
Pyridoxine biosynthesis glutamine amidotransferase | D-Ribulose 5-phosphate + L-Glutamine + Glyceraldehyde 3-phosphate -> 3 H2O + H+ + L-Glutamate + phosphate + Pyridoxal 5'-phosphate | cytoplasm | - | - | -
puta3 | H2O + NAD+ + L-Glutamate 5-semialdehyde -> 2 H+ + L-Glutamate + NADH | cytoplasm | 1.2.1.88, 1.5.1.12 | BT_3115 | -